Glutamate Metabolism in an organism or community that the file does not name
Subsystem of target_model_Cluster23_nrps_t1pks_lantipeptide (kaist-sbml/gem), a genome-scale metabolic model of an organism or community that the file does not name. It holds 6 reactions and 8 genes.

1. Glutamate Decarboxylase (GLUDC), EC 4.1.1.15
   H+ + L-Glutamate → 4-Aminobutanoate + CO2  (cytoplasm)
   Genes: XNR_RS00570 or XNR_RS22795

2. glutamate dehydrogenase (NAD, irreversible) (GLUDxi), EC 1.4.1.2, 1.4.1.3, 1.4.1.4
   NAD+ + L-Glutamate + H2O → Ammonium + NADH + 2-Oxoglutarate + H+  (cytoplasm)
   Genes: XNR_RS09315

3. glutamate dehydrogenase (NADP, irreversible) (GLUDyi)
   2-Oxoglutarate + Ammonium + H+ + NADPH → NADP+ + L-Glutamate + H2O  (cytoplasm)
   Genes: XNR_RS16160

4. glutamine synthetase (GLNS), EC 6.3.1.2
   ATP + L-Glutamate + Ammonium → L-Glutamine + Phosphate + H+ + ADP  (cytoplasm)
   Genes: XNR_RS23195 or XNR_RS22940

5. glutaminase (GLUN), EC 1.4.1.13, 1.4.7.1, 3.5.1.2
   H2O + L-Glutamine → L-Glutamate + Ammonium  (cytoplasm)
   Genes: XNR_RS19100

6. glutamate synthase (NADH2) (GLUSx), EC 1.4.1.14
   NADH + 2-Oxoglutarate + H+ + L-Glutamine → 2 L-Glutamate + NAD+  (cytoplasm)
   Genes: XNR_RS24040